One subsystem of AGORA2 Enterococcus faecium E980, a genome-scale metabolic model of Enterococcus faecium E980, version 2.01: 5 reactions and 6 genes.

1. N-Acetyl-D-galactosaminyl-(N-acetylneuraminyl)-D-galactosyl-D-glucosylceramide Hydrolase
   N-Acetyl-D-galactosaminyl-1,4-beta-N-acetylneuraminyl-2,3-alpha-D- galactosyl-1,4-beta-D-glucosylceramide + H2O ⇌ N-acetylneuraminate + GA2  (cytosol)
   Genes: EFME980_RS08505 or EFME980_RS17210 or EFME980_RS17320 or EFME980_RS10805

2. (N-Acetylneuraminyl)-D-galactosyl-D-glucosylceramide hydrolase
   beta-D-Galactosyl-1,4-beta-D-glucosylceramide + N-acetylneuraminate ⇌ alpha-N-acetylneuraminosyl-(2->3)-beta-D-galactosyl-(1->4)-beta-D-glucosylceramide(1-) + H2O  (cytosol)
   Genes: EFME980_RS17210 or EFME980_RS17320 or EFME980_RS08505 or EFME980_RS10805

3. beta-D-Galactosyl-1,4-beta-D-glucosylceramide galactohydrolase
   beta-D-Galactosyl-1,4-beta-D-glucosylceramide + H2O ⇌ D-Galactose + D-glucosyl-N-acylsphingosine  (cytosol)
   Genes: WP_002290563.1 or WP_002292028.1

4. beta-D-Galactosyl-1,4-beta-D-glucosylceramide galactohydrolase
   beta-D-Galactosyl-1,4-beta-D-glucosylceramide + H2O ⇌ beta D-Galactose + D-glucosyl-N-acylsphingosine  (cytosol)
   Genes: WP_002292028.1 or WP_002290563.1

5. Sialidase, Cytosol (Neu2)
   N-acetylneuraminosyl-D-galactosyl-N-acetyl-D-galactosaminyl-(N-acetylneuraminosyl)-D-galactosyl-D-glucosylceramide dianion + H2O → N-acetylneuraminate + ganglioside GM1  (cytosol)
   Genes: EFME980_RS08505 or EFME980_RS17320 or EFME980_RS17210 or EFME980_RS10805

Subsystem: Sphingolipid metabolism